Roseibacterium-elongatum (paromita98/RECONSTRUCTION-OF-GENOME-SCALE-METABOLIC-MODEL): dTMP de novo biosynthesis (mitochondrial)
Organism: Roseicyclus elongatus
8 reactions and 1 gene.

1. 5,6,7,8-Tetrahydrofolate:NAD+ oxidoreductase, EC 1.5.1.3, 1.5.1.4
   NAD + Tetrahydrofolate ⇌ H+ + NADH + Dihydrofolate  (cytosol)
   KEGG R00936; MetaNetX MNXR97402

2. 5,6,7,8-Tetrahydrofolate:NADP+ oxidoreductase, EC 1.5.1.3, 1.5.1.4
   NADP + Tetrahydrofolate ⇌ H+ + NADPH + Dihydrofolate  (cytosol)
   KEGG R00939; MetaNetX MNXR97401

3. Dihydrofolate:NAD+ oxidoreductase, EC 1.5.1.3, 1.5.1.4
   NAD + Dihydrofolate ⇌ H+ + NADH + Folate  (cytosol)
   KEGG R02235; MetaNetX MNXR97399

4. Dihydrofolate:NADP+ oxidoreductase, EC 1.5.1.3, 1.5.1.4
   H+ + NADPH + Folate → NADP + Dihydrofolate  (cytosol)
   KEGG R02236; MetaNetX MNXR97400

5. 5,6,7,8-tetrahydrofolate:NADP+ oxidoreductase, EC 1.5.1.3, 1.5.1.4
   2 H+ + 2 NADPH + Folate → 2 NADP + Tetrahydrofolate  (cytosol)
   KEGG R00940; MetaNetX MNXR104810

6. 5,10-Methylenetetrahydrofolate:glycine hydroxymethyltransferase, EC 2.1.2.1
   H2O + Glycine + 5-10-Methylenetetrahydrofolate ⇌ L-Serine + Tetrahydrofolate  (cytosol)
   Genes: NZ_CP004372_1_3521894_3523150
   KEGG R00945; MetaNetX MNXR100142

7. 5,10-methylenetetrahydromethanopterin:glycine hydroxymethyltransferase, EC 2.1.2.1
   L-Serine + H4MPT → H2O + Glycine + 5,10-Methylenetetrahydromethanopterin  (cytosol)
   Genes: NZ_CP004372_1_3521894_3523150 Closed in the default model.

8. 5,6,7,8-Tetrahydrofolate:NAD+ oxidoreductase, EC 1.5.1.3, 1.5.1.4
   2 H+ + 2 NADH + Folate → 2 NAD + Tetrahydrofolate  (cytosol)
   KEGG R00937; MetaNetX MNXR104809